979627.3 (emmamglass/ProbioticsAndWomensHealth): Reactions with no subsystem
Organism: Lachnoanaerobaculum orale
98 reactions and 120 genes.
Gene identifiers with a prefix, such as lua:D4A81_07605, appear to be sequence matches in KEGG and can belong to other species.

1. Purine-Nucleoside:Phosphate Ribosyltransferase (rxn01684_c), EC 2.4.2.1
   Purine + Ribose 1-phosphate => Phosphate + Nebularine  (cytosol)
   Genes: lua:D4A81_07605 or ols:Olsu_1422

2. N-Acetylmuramoyl-Ala amidohydrolase (rxn02875_c), EC 3.5.1.28
   N-Acetylmuramoyl-Ala + H2O <=> N-Acetyl-D-muramoate + L-Alanine  (cytosol)
   Genes: lua:D4A81_00800 or asm:MOUSESFB_0218 or bha:BH3665 or roc:HF520_02550 or aeq:AEQU_1161 or dor:Desor_1520 or cbut:ATN24_10650 or csh:Closa_0864 or blh:BaLi_c29830 or pmq:PM3016_5419 or beo:BEH_23140 or cth:Cthe_0605 or bmyc:DJ92_4924 or lua:D4A81_05405 or pfae:AJGP001_13730 or cbei:LF65_02596 or gmo:NCTC11323_00680 or lua:D4A81_08510 or bcb:BCB4264_A5357 or cbol:CGC65_22710 or bcx:BCA_1108

3. Protein biosynthesis (protein_rxn)
   0.05 L-Histidine + 0.5 L-Alanine + 0.25 L-Arginine + 0.5 L-Asparagine + 0.5 L-Aspartate + 0.05 L-Cysteine + 0.25 L-Glutamine + 0.5 L-Glutamate + 0.5 Glycine + 0.5 L-Isoleucine + 0.5 L-Leucine + 0.5 L-Lysine + 0.25 L-Methionine + 0.5 L-Phenylalanine + 0.25 L-Proline + 0.5 L-Serine + 0.5 L-Threonine + 0.05 L-Tryptophan + 0.25 L-Tyrosine + 0.5 L-Valine + H2O + 20 ATP => Protein biosynthesis + 20 ADP + 20 Phosphate  (cytosol)

4. Biomass Reaction (biomass_GmPos)
   0.4 Protein biosynthesis + 0.15 RNA transcription + 0.05 DNA replication + 0.05 Lipid + 0.2 Cell Wall polymer + 0.2 Cofactor Pool + 20 H2O + 20 ATP => Biomass + 20 ADP + 20 Phosphate  (cytosol)

5. 3'(2'),5'-BISPHOSPHATE-NUCLEOTIDASE-RXN (rxn32810_c), EC 3.1.3.7
   Adenosine 3-5-bisphosphate + H2O => Phosphate + AMP  (cytosol)
   Genes: salq:SYNTR_0622 or lua:D4A81_05505 or lua:D4A81_08430 or lpav:PLANPX_4583 or dal:Dalk_2742

6. UDP-glucose:ditrans,octacis-undecaprenyl-phosphate glucose phosphotransferase (rxn16485_c), EC 2.7.8.31
   (2Z,6Z,10Z,14Z,18Z,22Z,26Z,30Z,34E,38E)-3,7,11,15,19,23,27,31,35,39,43-undecamethyltetratetraconta-2,6,10,14,18,22,26,30,34,38,42-undecaen-1-yl phosphate + UDP-glucose <=> alpha-D-Glucopyranosyl-diphospho-ditrans,octacis-undecaprenol + UMP  (cytosol)
   Genes: psu:Psesu_2996 or agv:OJF2_64560 or bxy:BXY_01710

7. 2-Propyn-1-al:NAD+ oxidoreductase (rxn32956_c), EC 1.2.1.3
   2-Propyn-1-al + H2O + NAD <=> Propynoate + NADH + 2 H+  (cytosol)
   Genes: lua:D4A81_01870 or lua:D4A81_05130

8. 3alpha,7alpha-Dihydroxy-5beta-cholestan-26-al:NAD+ oxidoreductase (rxn33557_c), EC 1.2.1.3
   3alpha,7alpha-Dihydroxy-5beta-cholestan-26-al + H2O + NAD <=> 3alpha,7alpha-Dihydroxy-5beta-cholestanate + NADH + 2 H+  (cytosol)
   Genes: lua:D4A81_01870 or lua:D4A81_05130

9. (FeFe)-hydrogenase (rxn35454_c), EC 1.12.7.2, 1.12.99.-
   2 H+ + 2 Reducedferredoxin <=> 2 Oxidizedferredoxin + H2  (cytosol)
   Genes: dwd:DSCW_39420 or nth:Nther_0884

10. L Glutamate Ferredoxin Oxidoreductase Transaminating (rxn31383_c)
   10 2-Oxoglutarate + 10 L-Glutamine + 20 H+ + 7 Reducedferredoxin <=> 20 L-Glutamate + 7 Oxidizedferredoxin  (cytosol)

11. rxn41598_c, EC 1.18.6.2
   40 H2O + 40 ATP + N2 + 12 Reduced-ferredoxins <=> 40 ADP + 40 Phosphate + 2 NH3 + 26 H+ + 3 H2 + 12 Oxidized-ferredoxins  (cytosol)

12. 1,2-Dihydroxy-1,2-dihydrophenylacetyl-CoA Hydratase/Isomerase/Ketothiolase complex (rxn12772_c)
   1,2-Dihydroxy-1,2-dihydrophenylacetyl-CoA + 2 H2O + CoA <=> Acetyl-CoA + H+ + (3S)-3-Hydroxyadipyl-CoA + H2  (cytosol)

13. Acetyl-Coa Carboxylase (Biotin-Dependent) (rxn34705_c), EC 6.4.1.2
   Acetyl-CoA + Carboxybiotin-carboxyl-carrier protein <=> Malonyl-CoA + Holo-[carboxylase]  (cytosol)
   Genes: lfr:LC40_0226

14. B-Ketoacyl Synthetase (Octadecanoate) (rxn10029_c)
   16 NADPH + Acetyl-CoA + 23 H+ + 8 Malonyl-CoA => ocdca + 7 H2O + 16 NADP + 9 CoA + 8 CO2  (cytosol)

15. Phospholipase A1 (phosphatidate, n-C18:0) (periplasm) (rxn09128_c), EC 3.1.1.32
   1,2-dioctadecanoyl-sn-glycerol 3-phosphate + H2O <=> 2-octadecanoyl-sn-glycerol 3-phosphate + H+ + ocdca  (cytosol)

16. Lysophospholipase L2 (2-acylglycerophosphotidate, n-C18:0) (rxn08822_c), EC 3.1.1.5
   H2O + 2-octadecanoyl-sn-glycerol 3-phosphate <=> 2 H+ + Glycerol-3-phosphate + ocdca  (cytosol)

17. glycerol-3-phosphate acyltransferase (C14:0) (rxn08547_c), EC 2.3.1.15
   Glycerol-3-phosphate + Myristoyl-ACP <=> 1-tetradecanoyl-sn-glycerol 3-phosphate + ACP  (cytosol)

18. 1-tetradecanoyl-sn-glycerol 3-phosphate O-acyltransferase (n-C14:0) (rxn08084_c), EC 2.3.1.51
   1-tetradecanoyl-sn-glycerol 3-phosphate + H+ + Myristoyl-ACP <=> 1,2-ditetradecanoyl-sn-glycerol 3-phosphate + ACP  (cytosol)

19. diacylglycerol kinase (n-C14:0) (rxn08295_c), EC 2.7.1.107
   ATP + 1,2-Diacyl-sn-glycerol ditetradecanoyl <=> 1,2-ditetradecanoyl-sn-glycerol 3-phosphate + ADP  (cytosol)

20. CDP-Diacylglycerol pyrophostatase (n-C14:0) (rxn08200_c), EC 3.6.1.26
   CDP-1,2-ditetradecanoylglycerol + H2O <=> CMP + H+ + 1,2-ditetradecanoyl-sn-glycerol 3-phosphate  (cytosol)

21. Lysophospholipase L2 (2-acylglycerophosphotidate, n-C16:0) (rxn08820_c), EC 3.1.1.5
   2-hexadecanoyl-sn-glycerol 3-phosphate + H2O <=> 2 H+ + Glycerol-3-phosphate + Palmitate  (cytosol)

22. Phosphatidylglycerol synthase (n-C14:0) (rxn09109_c), EC 2.7.8.5
   CDP-1,2-ditetradecanoylglycerol + Glycerol-3-phosphate <=> CMP + Phosphatidylglycerophosphate ditetradecanoyl  (cytosol)

23. Lipid composition (lipid_rxn)
   0.005 Phosphatidylglycerophosphate ditetradecanoyl + 0.005 Phosphatidylglycerophosphate dihexadecanoyl + 0.005 Phosphatidylglycerol dioctadecanoyl + 0.005 Diglucosyl-1,2 dipalmitoylglycerol + 0.005 Diglucosyl-1,2 dimyristoylglycerol + 0.005 Monoglucosyl-1,2 dipalmitoylglycerol + 0.005 Monoglucosyl-1,2 dimyristoylglycerol => Lipid  (cytosol)

24. Phosphatidylglycerol synthase (n-C16:0) (rxn09111_c), EC 2.7.8.5
   Glycerol-3-phosphate + CDP-1,2-dihexadecanoylglycerol <=> CMP + Phosphatidylglycerophosphate dihexadecanoyl  (cytosol)

25. Phospholipase A1 (phosphatidate, n-C16:0) (periplasm) (rxn09126_c), EC 3.1.1.32
   H2O + 1,2-dihexadecanoyl-sn-glycerol 3-phosphate <=> H+ + Palmitate + 2-hexadecanoyl-sn-glycerol 3-phosphate  (cytosol)

26. B-Ketoacyl Synthetase (Palmitate, N-C16:0) (rxn05291_c)
   14 NADPH + Acetyl-CoA + 20 H+ + 7 Malonyl-CoA => 6 H2O + 14 NADP + 8 CoA + 7 CO2 + Palmitate  (cytosol)

27. biotin carboxylase (rxn34708_c), EC 6.3.4.14
   Holo-[carboxylase] + ATP + H2CO3 <=> Carboxybiotin-carboxyl-carrier protein + ADP + Phosphate + H+  (cytosol)
   Genes: lua:D4A81_11640

28. acetyl-CoA:phosphinothricin N-acetyltransferase (rxn15875_c), EC 2.3.1.183
   L-2-Amino-4-(hydroxymethylphosphinyl)butanoate + Acetyl-CoA <=> N-Acetylphinothricin + CoA + H+  (cytosol)
   Genes: sco:SCO3203

29. Cofactor Pool (cofactor_rxn)
   0.005 ABEE + 0.005 Mn2+ + 0.005 Ca2+ + 0.005 BIOT + 0.005 PAN + 0.005 Pyridoxol + 0.005 Folate + 0.005 Nicotinamide + 0.005 Riboflavin + 0.005 Thiamin + 0.005 Co2+ + 0.005 Mg + 0.005 Na+ + 0.005 Fe2+ + 0.005 K+ + 0.005 Cl- + 0.005 Acetyl-CoA + 0.0005 CoA + 0.0005 FAD + 0.005 NAD + 0.005 NADH + 0.005 NADP + 0.005 NADPH + 0.005 ATP + 0.005 ADP + 0.5 Phosphate + 0.005 PPi + 0.005 GTP + 0.005 GDP => Cofactor Pool  (cytosol)

30. Phenylacetyl-CoA oxygenase/reductase (rxn12776_c)
   O2 + Phenylacetyl-CoA + H2 <=> 1,2-Dihydroxy-1,2-dihydrophenylacetyl-CoA  (cytosol)

31. nitrogenase (rxn10580_c)
   32 H2O + 32 ATP + N2 + 8 ferredoxin (reduced) 2[4Fe-4S] <=> 32 ADP + 32 Phosphate + 2 NH3 + 22 H+ + H2 + 8 ferredoxin (oxidized) 2[4Fe-4S]  (cytosol)

32. indolepyruvate ferredoxin oxidoreductase (phenylpyvurate) (rxn10562_c)
   2 ferredoxin (oxidized) 2[4Fe-4S] + CoA + Phenylpyruvate <=> 2 ferredoxin (reduced) 2[4Fe-4S] + CO2 + H+ + Phenylacetyl-CoA  (cytosol)

33. O3-Acetyl-L-serine acetate-lyase (adding hydrogen sulfide) (rxn33241_c), EC 2.5.1.47, 2.5.1.49
   H2S2O3 + O-Acetyl-L-serine + trdrd <=> Sulfite + Acetate + H+ + L-Cysteine + trdox  (cytosol)
   Genes: lua:D4A81_04955 or phar:NCTC13077_00807 or lua:D4A81_07930

34. Citrate Oxaloacetate-Lyase (Forming Acetate From The Pro-S Carboxymethyl Group Of Citrate) (rxn00265_c), EC 4.1.3.6
   Citrate <=> Oxaloacetate + Acetate  (cytosol)
   Genes: drg:H9K76_11865

35. Hydrogen Sulfide Nadp Oxidoreductase (rxn31408_c)
   3 H2O + NADP + H2S <=> NADPH + 5 H+ + Sulfite  (cytosol)
   Genes: cls:CXIVA_19460 or cls:CXIVA_19450 or cls:CXIVA_19440

36. O-Succinylhomoserine (Thiol)-Lyase (rxn32907_c), EC 2.5.1.48
   L-Cysteine + O-Succinyl-L-homoserine => Succinate + H+ + Cystathionine  (cytosol)
   Genes: lua:D4A81_01645

37. Pled (rxn26310_c), EC 2.7.7.65
   2 GTP <=> cdiGMP + 2 PPi + 2 H+  (cytosol)
   Genes: nap:C3L23_05350 or gba:J421_2715 or drm:Dred_1554 or mhor:MSHOH_2111 or age:AA314_03052 or mev:Metev_1159 or ddf:DEFDS_0225 or ric:BA173_06285 or wsu:WS0344 or metm:MSMTP_1866 or sbx:CA265_01480 or mbd:MEBOL_005078 or kst:KSMBR1_1896

38. ATP:adenylylsulfate 3'-phosphotransferase (rxn03372_c), EC 2.7.1.25
   Adenylylselenate + ATP <=> 3'-Phosphoadenylylselenate + ADP + H+  (cytosol)
   Genes: taz:TREAZ_1731 or brk:CWS35_01960 or cad:Curi_c25190 or ksc:CD178_02331 or pcay:FRD00_13355 or brq:CIT40_27720 or rpd:RPD_1153

39. dTDPglucose 4-epimerase (rxn32605_c), EC 5.1.3.2
   dTDPglucose <=> dTDP-galactose  (cytosol)
   Genes: amij:EQM06_00990 or lua:D4A81_06420 or lua:D4A81_00450

40. cyclic 2,3-diphosphoglycerate synthase (rxn02362_c), EC 4.6.1.-
   cDPG + ADP + Phosphate => DPG + ATP + H+  (cytosol)
   Genes: metk:FVF72_01190

41. ATP:N-acetyl-D-hexosamine 1-phosphotransferase (rxn15880_c), EC 2.7.1.162
   N-Acetyl-D-hexosamine + ATP <=> 2-acetamido-2-deoxy-1-O-phosphonato-alpha-D-glucopyranose + ADP + H+  (cytosol)
   Genes: bbp:BBPR_1052

42. ATP:N-acetyl-D-glucosamine 1-phosphotransferase (rxn15882_c), EC 2.7.1.162
   ATP + N-Acetyl-beta-D-glucosamine <=> ADP + H+ + 2-acetamido-2-deoxy-1-O-phosphonato-alpha-D-glucopyranose  (cytosol)
   Genes: sgn:SGRA_0649 or smq:SinmeB_3143

43. glutathione-disulfide reductase (rxn34789_c), EC 1.8.1.7
   NADH + H+ + Oxidized glutathione <=> NAD + 2 GSH  (cytosol)
   Genes: llm:llmg_2331

44. Melibiose Galactohydrolase (Glc-A) (rxn34775_c)
   H2O + Melibiose <=> Galactose + ALPHA-D-GLUCOSE  (cytosol)
   Genes: lua:D4A81_03700 or ert:EUR_01350

45. B-Galactosidase (rxn29965_c), EC 3.2.1.108, 3.2.1.23
   D-Glucose + Galactose => LACT + H2O  (cytosol)
   Genes: lua:D4A81_00940 or lua:D4A81_00075 or lua:D4A81_07410

46. 6-Phospho-Beta-D-Glucosyl-(1->4)-D-Glucose 6-Phosphoglucohydrolase (rxn15078_c), EC 3.2.1.86
   cellobiose 6-phoshate + H2O <=> beta-D-Glucose + beta-D-Glucose 6-phosphate  (cytosol)
   Genes: aarg:Aargi30884_21620

47. R08125 (rxn15724_c), EC 3.5.-.-
   H2O + Fructoselysine 6-phosphate <=> D-Lysine + beta-D-Glucose 6-phosphate  (cytosol)
   Genes: fva:FV113G1_03700

48. UDP-N-acetyl-D-glucosamine:protein-O-beta-N-acetyl-D-glucosaminyl transferase (rxn16520_c), EC 2.4.1.255
   [Protein]-L-serine + UDP-N-acetylglucosamine <=> [Protein]-3-O-(N-acetyl-D-glucosaminyl)-L-serine + UDP  (cytosol)
   Genes: aba:Acid345_4728

49. Udp-N-Acetyl-D-Galactosamine:D-Glucuronyl-N-Acetyl-1,3-Beta-D-Galactosaminylproteoglycan Beta-1,4-N-Acetylgalactosaminyltransferase (rxn06741_c), EC 2.4.1.175
   D-Glucuronyl-N-acetyl-1,3-beta-D-galactosaminylproteoglycan + UDP-N-acetyl-D-galactosamine <=> N-Acetyl-beta-D-galactosaminyl-1,4-beta-D-glucuronyl-N-acetyl-1,3- beta-D-galactosaminylproteoglycan + UDP  (cytosol)
   Genes: this:HZT40_01845

50. Atp:L-Selenomethione S-Adenosyltransferase (rxn03264_c), EC 2.5.1.6
   H2O + ATP + Selenomethionine <=> Se-Adenosylselenomethionine + Phosphate + PPi + H+  (cytosol)
   Genes: lua:D4A81_04200

51. tRNA-guanine:queuine tRNA-ribosyltransferase (rxn06485_c), EC 2.4.2.29
   Base Q + tRNA guanine <=> tRNA queuine + Guanine  (cytosol)
   Genes: psf:PSE_3210 or lua:D4A81_08720

52. NADH:(quinone-acceptor) oxidoreductase (rxn06429_c), EC 1.6.5.2
   Vitamin K + NADH + H+ <=> Reduced Vitamin K + NAD  (cytosol)
   Genes: tye:THEYE_A0331 or lac:LBA1001 or sang:SAIN_1538

53. precorrin-6Y C5,15-methyltransferase (decarboxylating) (rxn04051_c), EC 2.1.1.132
   Cobalt-precorrin 6B + 2 S-Adenosyl-L-methionine <=> Cobalt-precorrin 8 + CO2 + 2 S-Adenosyl-homocysteine + H+  (cytosol)
   Genes: mig:Metig_1024

54. Monocarboxylic acid amide amidohydrolase (rxn06522_c), EC 3.5.1.4
   Monocarboxylic acid amide + H2O <=> Carboxylic acid + NH3  (cytosol)
   Genes: fbt:D770_25305 or vei:Veis_0353 or lbw:C3V36_01925 or lagg:B0E33_10030

55. (S)-2-Acetolactate pyruvate-lyase (carboxylating) (rxn34626_c), EC 2.2.1.6
   2-Hydroxyethyl-ThPP + Pyruvate <=> (2S)-2-hydroxy-2-methyl-3-oxobutanoate + TPP  (cytosol)
   Genes: lua:D4A81_00445 or lua:D4A81_05770 or lua:D4A81_00840

56. (S)-2-Aceto-2-hydroxybutanoate pyruvate-lyase (carboxylating) (rxn31792_c), EC 2.2.1.6
   2-Oxobutyrate + 2-Hydroxyethyl-ThPP <=> 2-Aceto-2-hydroxybutanoate + TPP  (cytosol)
   Genes: lua:D4A81_00445 or lua:D4A81_05770 or lua:D4A81_00840

57. 2-Acetolactate pyruvate-lyase (carboxylating) (rxn33391_c), EC 2.2.1.6
   Pyruvate + 2-Hydroxyethyl-ThPP <=> TPP + ALCTT  (cytosol)
   Genes: lua:D4A81_00445 or lua:D4A81_05770 or lua:D4A81_00840

58. Cyanoglycoside glucohydrolase (rxn32425_c), EC 3.2.1.21
   Cyanoglycoside + H2O <=> Cyanohydrin + D-Glucose  (cytosol)
   Genes: noa:BKM31_32915 or lacy:A4V08_36015 or lua:D4A81_11510 or lua:D4A81_01985 or lua:D4A81_01975 or now:GBF35_11770 or blg:BIL_19840

59. Fructokinase (rxn33497_c), EC 2.7.1.1, 2.7.1.4
   ATP + D-Fructose <=> ADP + H+ + D-fructose-6-phosphate  (cytosol)
   Genes: lua:D4A81_03970 or cthm:CFE_0367

60. CTP:tRNA cytidylyltransferase (rxn16221_c), EC 2.7.7.72
   tRNA with a 3' cytidine + CTP <=> tRNA with a 3' CC + PPi + H+  (cytosol)
   Genes: lua:D4A81_03130

61. ATP:tRNA adenylyltransferase (rxn16223_c), EC 2.7.7.72
   tRNA with a 3' CC + ATP <=> tRNA with a 3' CCA end + PPi + H+  (cytosol)
   Genes: lua:D4A81_03130

62. 3-Methyl-2-Oxobutanoate:Lipoamide Oxidoreductase(Decarboxylating And Acceptor-2-Methylpropanoylating) (rxn30541_c), EC 1.2.4.4
   Lipoamide + H+ + 3-Methyl-2-oxobutanoate => S-(2-Methylpropionyl)-dihydrolipoamide + CO2  (cytosol)
   Genes: sta:STHERM_c19760

63. 2-oxoisovalerate dehydrogenase, putative / 3-methyl-2-oxobutanoate dehydrogenase, putative / branched-chain alpha-keto acid dehydrogenase E1 alpha subunit, putative (rxn31250_c), EC 1.2.4.4
   2-Oxo-3-methylvalerate + H+ + Lipoamide <=> S-(2-Methylbutanoyl)-dihydrolipoamide + CO2  (cytosol)
   Genes: sta:STHERM_c19760

64. Acetaldehyde oxime hydro-lyase (rxn02030_c), EC 4.99.1.5
   Aldoxime <=> R-CN + H2O  (cytosol)
   Genes: noh:G5V57_16060

65. GDP-mannose:D-Glc-beta-(1->4)-Glc-alpha-1-diphospho-ditrans,octacis-undecaprenol 3-alpha-mannosyltransferase (rxn16581_c), EC 2.4.1.252
   D-Glc-beta-(1->4)-Glc-alpha-1-diphospho-ditrans,octacis-undecaprenol + GDP-mannose <=> D-Man-alpha-(1->3)-D-Glc-beta-(1->4)-D-Glc-alpha-1-diphospho-ditrans,octacis-undecaprenol + GDP  (cytosol)
   Genes: cja:CJA_0620

66. N-acyl-L-homoserine-lactone lactonohydrolase (rxn14399_c), EC 3.1.1.81
   N-Acyl-L-homoserine lactone + H2O <=> N-Acyl-L-homoserine + H+  (cytosol)
   Genes: lua:D4A81_10130

67. Os03g0599800 protein (rxn21936_c), EC 5.4.99.30
   UDP-L-arabinofuranose <=> UDP-L-arabinose  (cytosol)
   Genes: lua:D4A81_01315

68. Selenocystathionine Lysteine-lyase (deaminating) (rxn03374_c), EC 4.4.1.1
   Selenocystathionine + H2O <=> Selenocysteine + NH3 + 2-Oxobutyrate  (cytosol)
   Genes: gog:C1280_22735

69. Methanol Hydrogen Peroxide Oxidoreductase (rxn31397_c), EC 1.11.1.21, 1.11.1.6, 1.11.1.7
   H2O2 + Methanol => Formaldehyde + 2 H2O  (cytosol)
   Genes: rsa:RSal33209_0845

70. Aconitate Hydratase, Glyoxysome (rxn35518_c), EC 4.2.1.3
   Citrate <=> Isocitrate  (cytosol)
   Genes: lua:D4A81_05695

71. R05659 (rxn15544_c)
   2-Inosose => D-2,3-Diketo 4-deoxy-epi-inositol + H2O  (cytosol)
   Genes: lua:D4A81_10290

72. Udp Glucose Nad 6 Oxidoreductase (rxn31394_c)
   H2O + NAD + UDP-glucose => NADH + 4 H+ + UDPglucuronate  (cytosol)
   Genes: sst:SSUST3_0748 or blab:EYS05_00955

73. Alpha-D-Glucuronate:N-Acetyl-Beta-D-Galactosaminyl-(1->4)-Beta-D-Glucuronosyl-Proteoglycan 3-Beta-Glucuronosyltransferase (rxn07241_c), EC 2.4.1.226
   N-Acetyl-beta-D-galactosaminyl-(1->4)-beta-D- glucuronosylproteoglycan + UDPglucuronate <=> beta-D-Glucuronosyl-(1->3)-N-acetyl-beta-D-galactosaminyl-(1->4)- beta-D-glucuronosylproteoglycan + UDP  (cytosol)
   Genes: this:HZT40_01845

74. [enzyme]-S-sulfanylcysteine:tRNA-uridine sulfurtransferase(ATP-hydrolysing) (rxn14132_c), EC 2.8.1.4
   tRNA uridine + C15812 + ATP <=> tRNA containing s2U + C15811 + PPi + AMP  (cytosol)
   Genes: lua:D4A81_08330

75. 4-(phosphonooxy)threonine:NAD oxidoreductase (rxn11663_c), EC 1.1.1.262
   NAD + 4-(Phosphonooxy)-threonine => NADH + CO2 + 3-Amino-2-oxopropyl phosphate  (cytosol)
   Genes: bho:D560_2604

76. diacylglycerol kinase (n-C16:0) (rxn34879_c), EC 2.7.1.107
   1,2-Diacyl-sn-glycerol dihexadecanoyl + ATP <=> 1,2-dihexadecanoyl-sn-glycerol 3-phosphate + ADP  (cytosol)

77. CDP-Diacylglycerol pyrophostatase (n-C16:0) (rxn08202_c), EC 3.6.1.26
   CDP-1,2-dihexadecanoylglycerol + H2O <=> CMP + H+ + 1,2-dihexadecanoyl-sn-glycerol 3-phosphate  (cytosol)

78. myristoyl-UDP-glucosyltransferase (monoglucosyl) (rxn10281_c)
   1,2-Diacyl-sn-glycerol ditetradecanoyl + UDP-glucose <=> Monoglucosyl-1,2 dimyristoylglycerol + UDP  (cytosol)

79. myristoyl-UDP-glucosyltransferase (diglucosyl) (rxn10272_c)
   UDP-glucose + Monoglucosyl-1,2 dimyristoylglycerol <=> UDP + Diglucosyl-1,2 dimyristoylglycerol  (cytosol)

80. DNA replication (dna_rxn)
   dATP + 0.5 dCTP + TTP + 0.5 dGTP + 4 ATP + H2O => DNA replication + 4 ADP + 4 Phosphate + PPi  (cytosol)

81. Protoporphyrinogen oxidase (rxn32239_c), EC 1.3.3.4
   3 O2 + 6 H+ + ProtoporphyrinogenIX <=> 6 H2O + Protoporphyrin  (cytosol)

82. protoporphyrinogen oxidase anaerobic (rxn13893_c)
   ProtoporphyrinogenIX <=> 6 H+ + Protoporphyrin  (cytosol)

83. Sodium Pump (rxn18910_c), EC 3.6.3.9, 7.2.2.l
   H2O [extracellular] + ATP [cytosol] + 2 K+ [extracellular] + 3 Na+ [extracellular] <=> 2 K+ [cytosol] + 3 Na+ [cytosol] + ADP [cytosol] + Phosphate [cytosol] + H+ [cytosol]

84. Utp-Monosaccharide-1-Phosphate Uridylyltransferase (rxn35670_c), EC 2.7.7.64
   UTP + N-Acetyl-D-glucosamine1-phosphate <=> PPi + UDP-N-acetyl-D-mannosamine  (cytosol)

85. Teichoic acid biosynthesis (teichoicacid_rxn)
   N-Acetyl-beta-D-mannosaminyl-1,4-N-acetyl-D- glucosaminyldiphosphoundecaprenol + CDPglycerol => CMP + Teichoic acid  (cytosol)

86. Gram positive cell wall biosynthesis (GmPos_cellwall)
   0.05 Teichoic acid + 1.5 generic peptidoglycan (mass) => Cell Wall polymer  (cytosol)

87. RNA transcription (rna_rxn)
   0.5 CTP + 0.5 UTP + 2 ATP + 0.5 GTP + H2O => RNA transcription + 2 ADP + 2 Phosphate + PPi  (cytosol)

88. 4-Aminobenzoate Hydroxylase (rxn18920_c), EC 1.14.13.27
   NADH-P-OR-NOP + O2 + 2 H+ + ABEE <=> p-Aminophenol + NAD(P)+ + H2O + CO2  (cytosol)

89. rxn47401_c
   GTP + H+ + dTMP <=> GDP + dTDP  (cytosol)

90. Peptidoglycan synthesis (peptidoglycan_rxn)
   Undecaprenyl-diphospho-N-acetylmuramoyl-(N-acetylglucosamine)-L-alanyl-gamma-D-glutamyl-L-lysyl-D-alanyl-D-alanine + Undecaprenyl-diphospho-N-acetylmuramoyl--N-acetylglucosamine-L-ala-D-glu-meso-2-6-diaminopimeloyl-D-ala-D-ala + 4 ATP + H2O => generic peptidoglycan (mass) + Bactoprenyl diphosphate + 0.5 D-Alanine + 4 ADP + 4 Phosphate  (cytosol)

91. nitrite oxidase (rxn14184_c)
   O2 + 2 Nitrite => 2 H+ + 2 Nitrate  (cytosol)

92. alcohol dehydrogenase [NAD(P)+] (rxn35957_c), EC 1.1.1.71
   Fenchyl alcohol + NADP + H+ <=> (R)-(+)-Citronellal + NADPH  (cytosol)

93. Aldehyde Dehydrogenase [Nad(P)+] (rxn36479_c), EC 1.2.1.5
   H2O + NADP + (R)-(+)-Citronellal <=> NADPH + Decanoate  (cytosol)

94. palmitoyl-UDP-glucosyltransferase (monoglucosyl) (rxn10280_c)
   UDP-glucose + 1,2-Diacyl-sn-glycerol dihexadecanoyl <=> UDP + Monoglucosyl-1,2 dipalmitoylglycerol  (cytosol)

95. palmitoyl-UDP-glucosyltransferase (diglucosyl) (rxn10271_c)
   UDP-glucose + Monoglucosyl-1,2 dipalmitoylglycerol <=> UDP + Diglucosyl-1,2 dipalmitoylglycerol  (cytosol)

96. mevalonate kinase (ctp) (rxn09616_c)
   CTP + Mevalonic acid <=> H+ + CDP + 5-phosphomevalonate  (cytosol)

97. cardiolipin synthase (periplasmic, n-C18:0) (rxn08231_c)
   2 Phosphatidylglycerol dioctadecanoyl <=> cardiolipin tetraoctadecanoyl + Glycerol  (cytosol)

98. cardiolipin hydrolase (periplasm, n-C18:0) (rxn08224_c)
   cardiolipin tetraoctadecanoyl + H2O <=> 1,2-dioctadecanoyl-sn-glycerol 3-phosphate + Phosphatidylglycerol dioctadecanoyl  (cytosol)